PS_utrecht_gapfilled_RCH2-fructose (NJPBioInfoProjects/bf768_final_project_psimiae_database): Glycine, serine and threonine metabolism
Organism: an organism or community that the file does not name
7 reactions and 2 genes.
The model file names no subsystems; reactions are grouped by the subsystem or pathway that their identifiers have in BiGG, VMH, KEGG or MetaCyc, so a group may be only a fragment of its pathway.

- L-Serine => NH3 + Pyruvate in the cytosol. L-serine ammonia-lyase (EC 4.3.1.17, 4.3.1.19), encoded by PS417_27010.
- NAD + Glycerate <=> NADH + H+ + Hydroxypyruvate in the cytosol. D-Glycerate:NAD+ 2-oxidoreductase (EC 1.1.1.81, 1.1.1.26, 1.1.1.29), encoded by PS417_04530.
- L-Aspartate + ATP => ADP + 4-Phospho-L-aspartate in the cytosol. ATP:L-aspartate 4-phosphotransferase (EC 2.7.2.4), no gene assigned.
- 4-Phospho-L-aspartate + NADPH + H+ => NADP + L-Aspartate4-semialdehyde + Phosphate in the cytosol. L-Aspartate-4-semialdehyde:NADP+ oxidoreductase (phosphorylating) (EC 1.2.1.11), no gene assigned.
- L-Threonine => 2-Oxobutyrate + NH3 in the cytosol. L-threonine ammonia-lyase (2-oxobutanoate-forming) (EC 4.3.1.19), no gene assigned.
- Tetrahydrofolate + L-Serine => Glycine + H2O + 5-10-Methylenetetrahydrofolate in the cytosol. 5,10-Methylenetetrahydrofolate:glycine hydroxymethyltransferase (EC 2.1.2.1), no gene assigned.
- Glycine + H+ + Succinyl-CoA => CoA + 5-Aminolevulinate + CO2 in the cytosol. Succinyl-CoA:glycine C-succinyl-transferase(decarboxylating) (EC 2.3.1.37), no gene assigned.